One subsystem of bin43.mdl (vicru93/Community-scale-metabolic-modelling-in-AD), a genome-scale metabolic model of an organism or community that the file does not name: 3 reactions.
The model file names no subsystems; reactions are grouped by the subsystem or pathway that their identifiers have in BiGG, VMH, KEGG or MetaCyc, so a group may be only a fragment of its pathway.

- Phosphate + D-fructose-6-phosphate → H2O + Acetylphosphate + D-Erythrose4-phosphate in the cytosol. D-fructose-6-phosphate D-erythrose-4-phosphate-lyase (adding phosphate; acetyl-phosphate-forming) (EC 4.1.2.22), no gene assigned.
- D-Erythrose4-phosphate + Glycerone-phosphate → Sedoheptulose 1,7-bisphosphate in the cytosol. Sedoheptulose 1,7-bisphosphate D-glyceraldehyde-3-phosphate-lyase (EC 4.1.2.-, 4.1.2.13), no gene assigned.
- H2O + Sedoheptulose 1,7-bisphosphate → Sedoheptulose7-phosphate + Phosphate in the cytosol. Sedoheptulose 1,7-bisphosphate 1-phosphohydrolase (EC 3.1.3.11, 3.1.3.37), no gene assigned.

Subsystem: Carbon fixation in photosynthetic organisms